De Novo Triacylglycerol Biosynthesis TG(20:4(5Z,8Z,11Z,14Z)/18:0/20:4(8Z,11Z,14Z,17Z)) (PW139552)

Organism: Mus musculus
Category: Metabolic
Propagated by homology from PW025627

Reactions among these elements:
1. Dihydroxyacetone phosphate + NADH => Glycerol 3-phosphate + NAD; catalysed by Glycerol-3-phosphate dehydrogenase [NAD(+)], cytoplasmic (Gpd1)
2. Arachidonyl-CoA + Glycerol 3-phosphate => Coenzyme A + LysoPA(20:4(5Z,8Z,11Z,14Z)/0:0); catalysed by Glycerol-3-phosphate acyltransferase (Gpam)
3. LysoPA(20:4(5Z,8Z,11Z,14Z)/0:0) + Stearoyl-CoA => Coenzyme A + PA(20:4(5Z,8Z,11Z,14Z)/18:0); catalysed by 1-Acyl-sn-glycerol-3-phosphate acyltransferase
4. PA(20:4(5Z,8Z,11Z,14Z)/18:0) + Water => DG(20:4(5Z,8Z,11Z,14Z)/18:0/0:0) + Phosphate; catalysed by Phosphatidate phosphatase
5. DG(20:4(5Z,8Z,11Z,14Z)/18:0/0:0) + Eicosatetraenoyl-CoA => TG(20:4(5Z,8Z,11Z,14Z)/18:0/20:4(8Z,11Z,14Z,17Z)) + Coenzyme A; catalysed by Diacylglycerol O-acyltransferase

Proteins:
Glycerol-3-phosphate dehydrogenase [NAD(+)], cytoplasmic (Gpd1, P13707); Glycerol-3-phosphate dehydrogenase [NAD(+)], cytoplasmic (Gpd1, Q5DTS5); Glycerol-3-phosphate acyltransferase; 1-acyl-sn-glycerol-3-phosphate acyltransferase

Genes in the diagram:
Gpam, Agpat1, Lpin1, Dgat1

Metabolites:
Arachidonyl-CoA; Coenzyme A; DG(20:4(5Z,8Z,11Z,14Z)/18:0/0:0); Dihydroxyacetone phosphate; Eicosatetraenoyl-CoA; Glycerol 3-phosphate; Hydrogen Ion; LysoPA(20:4(5Z,8Z,11Z,14Z)/0:0); NAD; NADH; PA(20:4(5Z,8Z,11Z,14Z)/18:0); Phosphate; Stearoyl-CoA; TG(20:4(5Z,8Z,11Z,14Z)/18:0/20:4(8Z,11Z,14Z,17Z)); Water

Description:
A triglyceride (TG, triacylglycerol, TAG, or triacylglyceride) is an ester derived from glycerol and three fatty acids. Triglycerides are the main constituents of body fat in humans and other animals, as well as vegetable fat. They are also present in the blood to enable the bidirectional transference of adipose fat and blood glucose from the liver, and are a major component of human skin oils. (Wikipedia) De novo biosynthesis of triglycerides is also known as the phosphatidic acid pathway, and it is mainly associated with the liver and adipose tissue. All membrane-localized enzymes are coloured dark green in the image. First, dihydroxyacetone phosphate (or glycerone phosphate) from glycolysis is used by the cytosolic enzyme glycerol-3-phosphate dehydrogenase [NAD(+)] to synthesize sn-glycerol 3-phosphate. Second, the mitochondrial outer membrane enzyme glycerol-3-phosphate acyltransferase esterifies an acyl-group to the sn-1 position of sn-glycerol 3-phosphate to form 1-acyl-sn-glycerol 3-phosphate (lysophosphatidic acid or LPA). The next three steps are localized to the endoplasmic reticulum membrane. The enzyme 1-acyl-sn-glycerol-3-phosphate acyltransferase converts LPA into phosphatidic acid (1,2-diacyl-sn-glycerol 3-phosphate) by esterifying an acyl-group to the sn-2 position of the glycerol backbone. Next, magnesium-dependent phosphatidate phosphatase catalyzes the conversion of phosphatidic acid into diacylglycerol. Last, the enzyme diacylglycerol O-acyltransferase synthesizes triacylglycerol from diacylglycerol and a fatty acyl-CoA.